Metabolic pathways - Helicoverpa zea (corn earworm) (part 2 of 10)
KEGG pathway hze01100
Organism: Helicoverpa zea (corn earworm) (Eukaryotes > Animals > Insects > Lepidoptera)
Projected from a reference pathway through KEGG orthologs, so not all of it need apply to this organism.

[Pentose phosphate pathway (Pentose phosphate cycle) (module M00004, complete in this genome)]
2. D-Glucono-1,5-lactone 6-phosphate <=> 6-Phospho-D-gluconate. D-Glucono-1,5-lactone 6-phosphate + H2O <=> 6-Phospho-D-gluconate (R02035, EC 3.1.1.31). Catalysed by 6-phosphogluconolactonase: 6pgl (124642483).
3. 6-Phospho-D-gluconate <=> D-Ribulose 5-phosphate. 6-Phospho-D-gluconate + NADP+ <=> D-Ribulose 5-phosphate + CO2 + NADPH + H+ (R01528, EC 1.1.1.44). Catalysed by 6-phosphogluconate dehydrogenase: Pgd (124644773). Alternatively: 6-Phospho-D-gluconate + NAD+ <=> D-Ribulose 5-phosphate + CO2 + NADH + H+ (R10221, EC 1.1.1.343). Catalysed by 6-phosphogluconate dehydrogenase: Pgd.
4. D-Ribulose 5-phosphate <=> D-Xylulose 5-phosphate (R01529, EC 5.1.3.1). Catalysed by ribulose-phosphate 3-epimerase: Rpe (124632178).
5. From the product of step 3: D-Ribulose 5-phosphate <=> D-Ribose 5-phosphate. D-Ribose 5-phosphate <=> D-Ribulose 5-phosphate (R01056, EC 5.3.1.6). Catalysed by ribose 5-phosphate isomerase A: Rpi (124632341).
6. D-Ribose 5-phosphate + D-Xylulose 5-phosphate <=> Sedoheptulose 7-phosphate + D-Glyceraldehyde 3-phosphate. Sedoheptulose 7-phosphate + D-Glyceraldehyde 3-phosphate <=> D-Ribose 5-phosphate + D-Xylulose 5-phosphate (R01641, EC 2.2.1.1). Catalysed by transketolase: 124640610.
7. Sedoheptulose 7-phosphate + D-Glyceraldehyde 3-phosphate <=> D-Erythrose 4-phosphate + D-Fructose 6-phosphate (R08575, EC 2.2.1.2). Catalysed by transaldolase: Taldo (124632571).
8. D-Erythrose 4-phosphate + D-Xylulose 5-phosphate <=> D-Fructose 6-phosphate + D-Glyceraldehyde 3-phosphate. D-Fructose 6-phosphate + D-Glyceraldehyde 3-phosphate <=> D-Erythrose 4-phosphate + D-Xylulose 5-phosphate (R01067, EC 2.2.1.1). Catalysed by transketolase: 124640610.
9. D-Fructose 6-phosphate <=> alpha-D-Glucose 6-phosphate. alpha-D-Glucose 6-phosphate <=> D-Fructose 6-phosphate (R13199, EC 5.3.1.9). Catalysed by glucose-6-phosphate isomerase: Pgi (124641155).
10. alpha-D-Glucose 6-phosphate <=> beta-D-Glucose 6-phosphate (R02739, EC 5.1.3.15, 5.3.1.9). Catalysed by glucose-6-phosphate 1-epimerase: 124630802; glucose-6-phosphate isomerase: Pgi.

[Glycolysis (Embden-Meyerhof pathway), glucose => pyruvate (module M00001, complete in this genome)]
1. alpha-D-Glucose <=> alpha-D-Glucose 6-phosphate. ATP + alpha-D-Glucose <=> ADP + alpha-D-Glucose 6-phosphate (R01786, EC 2.7.1.1). Catalysed by hexokinase: Hex-A (124634078), 124642725. Alternatively: alpha-D-Glucose + ADP <=> alpha-D-Glucose 6-phosphate + AMP (R09085, EC 2.7.1.147). Catalysed by ADP-dependent glucokinase: 124636206.
2. alpha-D-Glucose 6-phosphate <=> D-Fructose 6-phosphate. Reaction R13199 (Pgi), as in step 9 of module M00004.
3. D-Fructose 6-phosphate <=> D-Fructose 1,6-bisphosphate. ATP + D-Fructose 6-phosphate <=> ADP + D-Fructose 1,6-bisphosphate (R00756, EC 2.7.1.11). Catalysed by 6-phosphofructokinase 1: Pfk (124643781).
4. D-Fructose 1,6-bisphosphate <=> Glycerone phosphate + D-Glyceraldehyde 3-phosphate (R01068, EC 4.1.2.13). Catalysed by fructose-bisphosphate aldolase, class I: Ald1 (124639308), 124639822.
5. Glycerone phosphate <=> D-Glyceraldehyde 3-phosphate. D-Glyceraldehyde 3-phosphate <=> Glycerone phosphate (R01015, EC 5.3.1.1). Catalysed by triosephosphate isomerase (TIM): Tpi (124644743).
6. D-Glyceraldehyde 3-phosphate <=> 3-Phospho-D-glyceroyl phosphate. D-Glyceraldehyde 3-phosphate + Orthophosphate + NAD+ <=> 3-Phospho-D-glyceroyl phosphate + NADH + H+ (R01061, EC 1.2.1.12). Catalysed by glyceraldehyde 3-phosphate dehydrogenase (phosphorylating): 124638730.
7. 3-Phospho-D-glyceroyl phosphate <=> 3-Phospho-D-glycerate. ATP + 3-Phospho-D-glycerate <=> ADP + 3-Phospho-D-glyceroyl phosphate (R01512, EC 2.7.2.3). Catalysed by phosphoglycerate kinase: Pgk (124638037).
8. 3-Phospho-D-glycerate <=> 2-Phospho-D-glycerate. 2-Phospho-D-glycerate <=> 3-Phospho-D-glycerate (R01518, EC 5.4.2.11). Catalysed by 2,3-bisphosphoglycerate-dependent phosphoglycerate mutase: Pglym (124639331).
9. 2-Phospho-D-glycerate <=> Phosphoenolpyruvate. 2-Phospho-D-glycerate <=> Phosphoenolpyruvate + H2O (R00658, EC 4.2.1.11). Catalysed by enolase 1/2/3: Eno (124637316), 124645067.
10. Phosphoenolpyruvate <=> Pyruvate. ATP + Pyruvate <=> ADP + Phosphoenolpyruvate (R00200, EC 2.7.1.40). Catalysed by pyruvate kinase: 124631718, 124631942, 124632029, 124646144.

[De novo purine biosynthesis, PRPP + glutamine => IMP (module M00048, complete in this genome)]
1. 5-Phospho-alpha-D-ribose 1-diphosphate + L-Glutamine <=> 5-Phosphoribosylamine. 5-Phosphoribosylamine + Diphosphate + L-Glutamate <=> L-Glutamine + 5-Phospho-alpha-D-ribose 1-diphosphate + H2O (R01072, EC 2.4.2.14). Catalysed by amidophosphoribosyltransferase: 124636771.
2. 5-Phosphoribosylamine <=> 5'-Phosphoribosylglycinamide. ATP + 5-Phosphoribosylamine + Glycine <=> ADP + Orthophosphate + 5'-Phosphoribosylglycinamide (R04144, EC 6.3.4.13). Catalysed by phosphoribosylamine--glycine ligase / phosphoribosylglycinamide formyltransferase / phosphoribosylformylglycinamidine cyclo-ligase: Gart (124637383).
3. 5'-Phosphoribosylglycinamide <=> 5'-Phosphoribosyl-N-formylglycinamide. 10-Formyltetrahydrofolate + 5'-Phosphoribosylglycinamide <=> Tetrahydrofolate + 5'-Phosphoribosyl-N-formylglycinamide (R04325, EC 2.1.2.2). Catalysed by phosphoribosylamine--glycine ligase / phosphoribosylglycinamide formyltransferase / phosphoribosylformylglycinamidine cyclo-ligase: Gart.
4. 5'-Phosphoribosyl-N-formylglycinamide <=> 2-(Formamido)-N1-(5'-phosphoribosyl)acetamidine. ATP + 5'-Phosphoribosyl-N-formylglycinamide + L-Glutamine + H2O <=> ADP + Orthophosphate + 2-(Formamido)-N1-(5'-phosphoribosyl)acetamidine + L-Glutamate (R04463, EC 6.3.5.3). Catalysed by phosphoribosylformylglycinamidine synthase: Pfas (124630271).
5. 2-(Formamido)-N1-(5'-phosphoribosyl)acetamidine <=> Aminoimidazole ribotide. ATP + 2-(Formamido)-N1-(5'-phosphoribosyl)acetamidine <=> ADP + Orthophosphate + Aminoimidazole ribotide (R04208, EC 6.3.3.1). Catalysed by phosphoribosylamine--glycine ligase / phosphoribosylglycinamide formyltransferase / phosphoribosylformylglycinamidine cyclo-ligase: Gart.
6. Aminoimidazole ribotide <=> 5-Carboxyamino-1-(5-phospho-D-ribosyl)imidazole. Reaction R07404. No gene is listed for this step.
7. 5-Carboxyamino-1-(5-phospho-D-ribosyl)imidazole <=> 1-(5-Phospho-D-ribosyl)-5-amino-4-imidazolecarboxylate. Reaction R07405. No gene is listed for this step.
* Alternative to steps 6-7: Aminoimidazole ribotide <=> 1-(5-Phospho-D-ribosyl)-5-amino-4-imidazolecarboxylate. 1-(5-Phospho-D-ribosyl)-5-amino-4-imidazolecarboxylate <=> Aminoimidazole ribotide + CO2 (R04209, EC 4.1.1.21). Catalysed by phosphoribosylaminoimidazole carboxylase / phosphoribosylaminoimidazole-succinocarboxamide synthase: Paics (124636806).
8. 1-(5-Phospho-D-ribosyl)-5-amino-4-imidazolecarboxylate <=> 1-(5'-Phosphoribosyl)-5-amino-4-(N-succinocarboxamide)-imidazole. ATP + 1-(5-Phospho-D-ribosyl)-5-amino-4-imidazolecarboxylate + L-Aspartate <=> ADP + Orthophosphate + 1-(5'-Phosphoribosyl)-5-amino-4-(N-succinocarboxamide)-imidazole (R04591, EC 6.3.2.6). Catalysed by phosphoribosylaminoimidazole carboxylase / phosphoribosylaminoimidazole-succinocarboxamide synthase: Paics.
9. 1-(5'-Phosphoribosyl)-5-amino-4-(N-succinocarboxamide)-imidazole <=> 1-(5'-Phosphoribosyl)-5-amino-4-imidazolecarboxamide. 1-(5'-Phosphoribosyl)-5-amino-4-(N-succinocarboxamide)-imidazole <=> Fumarate + 1-(5'-Phosphoribosyl)-5-amino-4-imidazolecarboxamide (R04559, EC 4.3.2.2). Catalysed by adenylosuccinate lyase: Adsl (124633207).
10. 1-(5'-Phosphoribosyl)-5-amino-4-imidazolecarboxamide <=> 1-(5'-Phosphoribosyl)-5-formamido-4-imidazolecarboxamide. 10-Formyltetrahydrofolate + 1-(5'-Phosphoribosyl)-5-amino-4-imidazolecarboxamide <=> Tetrahydrofolate + 1-(5'-Phosphoribosyl)-5-formamido-4-imidazolecarboxamide (R04560, EC 2.1.2.3). Catalysed by phosphoribosylaminoimidazolecarboxamide formyltransferase / IMP cyclohydrolase: 124632176.
11. 1-(5'-Phosphoribosyl)-5-formamido-4-imidazolecarboxamide <=> IMP. IMP + H2O <=> 1-(5'-Phosphoribosyl)-5-formamido-4-imidazolecarboxamide (R01127, EC 3.5.4.10). Catalysed by phosphoribosylaminoimidazolecarboxamide formyltransferase / IMP cyclohydrolase: 124632176.

[Lysine degradation, lysine => saccharopine => acetoacetyl-CoA (module M00032, complete in this genome)]
1. L-Lysine <=> N6-(L-1,3-Dicarboxypropyl)-L-lysine. N6-(L-1,3-Dicarboxypropyl)-L-lysine + NADP+ + H2O <=> L-Lysine + 2-Oxoglutarate + NADPH + H+ (R00716, EC 1.5.1.8). Catalysed by alpha-aminoadipic semialdehyde synthase: LKRSDH (124629954).
2. N6-(L-1,3-Dicarboxypropyl)-L-lysine <=> L-2-Aminoadipate 6-semialdehyde. N6-(L-1,3-Dicarboxypropyl)-L-lysine + NAD+ + H2O <=> L-Glutamate + L-2-Aminoadipate 6-semialdehyde + NADH + H+ (R02313, EC 1.5.1.9). Catalysed by alpha-aminoadipic semialdehyde synthase: LKRSDH.
3. L-2-Aminoadipate 6-semialdehyde <=> L-2-Aminoadipate. L-2-Aminoadipate 6-semialdehyde + NAD+ + H2O <=> L-2-Aminoadipate + NADH + H+ (R03102, EC 1.2.1.31). Catalysed by aldehyde dehydrogenase family 7 member A1: Aldh7A1 (124631079). Alternatively: L-2-Aminoadipate 6-semialdehyde + NADP+ + H2O <=> L-2-Aminoadipate + NADPH + H+ (R03103, EC 1.2.1.31). Catalysed by aldehyde dehydrogenase family 7 member A1: Aldh7A1.
4. L-2-Aminoadipate <=> 2-Oxoadipate. L-2-Aminoadipate + 2-Oxoglutarate <=> 2-Oxoadipate + L-Glutamate (R01939, EC 2.6.1.39). Catalysed by kynurenine/2-aminoadipate aminotransferase: 124642315.
5. 2-Oxoadipate + Enzyme N6-(lipoyl)lysine => [Dihydrolipoyllysine-residue succinyltransferase] S-glutaryldihydrolipoyllysine. 2-Oxoadipate + Enzyme N6-(lipoyl)lysine <=> [Dihydrolipoyllysine-residue succinyltransferase] S-glutaryldihydrolipoyllysine + CO2 (R01940, EC 1.2.4.-). Catalysed by 2-oxoadipate dehydrogenase E1 component: 124634557. Alternatively: 2-Oxoadipate + Thiamin diphosphate <=> 4-Carboxy-1-hydroxybutyryl-ThPP + CO2 (R13166, EC 1.2.4.-). Catalysed by 2-oxoadipate dehydrogenase E1 component: 124634557. Then: 4-Carboxy-1-hydroxybutyryl-ThPP + Enzyme N6-(lipoyl)lysine <=> [Dihydrolipoyllysine-residue succinyltransferase] S-glutaryldihydrolipoyllysine + Thiamin diphosphate (R13167, EC 1.2.4.-). Catalysed by 2-oxoadipate dehydrogenase E1 component: 124634557.
6. [Dihydrolipoyllysine-residue succinyltransferase] S-glutaryldihydrolipoyllysine => Glutaryl-CoA. Glutaryl-CoA + Enzyme N6-(dihydrolipoyl)lysine <=> CoA + [Dihydrolipoyllysine-residue succinyltransferase] S-glutaryldihydrolipoyllysine (R02571, EC 2.3.1.61). Catalysed by 2-oxoglutarate dehydrogenase E2 component (dihydrolipoamide succinyltransferase): 124640325, 124644083.
* Alternative to steps 5-6: 2-Oxoadipate <=> Glutaryl-CoA. 2-Oxoadipate + CoA + NAD+ <=> Glutaryl-CoA + CO2 + NADH + H+ (R01933, EC 1.2.1.-). Catalysed by dihydrolipoyl dehydrogenase: DLDH; 2-oxoglutarate dehydrogenase E2 component (dihydrolipoamide succinyltransferase): 124640325, 124644083; 2-oxoadipate dehydrogenase E1 component: 124634557.
7. New starting compound: Enzyme N6-(dihydrolipoyl)lysine <=> Enzyme N6-(lipoyl)lysine. Reaction R07618 (DLDH), as in step 6 of module M00009.
8. From the product of step 6: Glutaryl-CoA <=> Crotonoyl-CoA. Glutaryl-CoA + Electron-transferring flavoprotein <=> Crotonoyl-CoA + Reduced electron-transferring flavoprotein + CO2 (R02488, EC 1.3.8.6). Catalysed by glutaryl-CoA dehydrogenase: 124637711.
9. Crotonoyl-CoA <=> (S)-3-Hydroxybutanoyl-CoA. Reaction R03026 (Echs1, Mtpalpha), as in step 26 of module M00087.
10. (S)-3-Hydroxybutanoyl-CoA <=> Acetoacetyl-CoA. Reaction R01975 (3HCD, 124638829), as in step 27 of module M00087.

[Leucine degradation, leucine => acetoacetate + acetyl-CoA (module M00036, complete in this genome)]
1. L-Leucine <=> 4-Methyl-2-oxopentanoate. L-Leucine + 2-Oxoglutarate <=> 4-Methyl-2-oxopentanoate + L-Glutamate (R01090, EC 2.6.1.42). Catalysed by branched-chain amino acid aminotransferase: Bcat (124632364).
2. 4-Methyl-2-oxopentanoate + Enzyme N6-(lipoyl)lysine => [Dihydrolipoyllysine-residue (2-methylpropanoyl)transferase] S-(3-methylbutanoyl)dihydrolipoyllysine. 4-Methyl-2-oxopentanoate + Thiamin diphosphate <=> 3-Methyl-1-hydroxybutyl-ThPP + CO2 (R07601, EC 1.2.4.4). Catalysed by 2-oxoisovalerate dehydrogenase E1 component subunit alpha: BckdhA (124634037); 2-oxoisovalerate dehydrogenase E1 component subunit beta: BckdhB (124632003). Then: 3-Methyl-1-hydroxybutyl-ThPP + Enzyme N6-(lipoyl)lysine <=> [Dihydrolipoyllysine-residue (2-methylpropanoyl)transferase] S-(3-methylbutanoyl)dihydrolipoyllysine + Thiamin diphosphate (R07602, EC 1.2.4.4). Catalysed by 2-oxoisovalerate dehydrogenase E1 component subunit alpha: BckdhA; 2-oxoisovalerate dehydrogenase E1 component subunit beta: BckdhB.
3. [Dihydrolipoyllysine-residue (2-methylpropanoyl)transferase] S-(3-methylbutanoyl)dihydrolipoyllysine <=> 3-Methylbutanoyl-CoA + Enzyme N6-(dihydrolipoyl)lysine. 3-Methylbutanoyl-CoA + Enzyme N6-(dihydrolipoyl)lysine <=> CoA + [Dihydrolipoyllysine-residue (2-methylpropanoyl)transferase] S-(3-methylbutanoyl)dihydrolipoyllysine (R04097, EC 2.3.1.168). Catalysed by 2-oxoisovalerate dehydrogenase E2 component (dihydrolipoyl transacylase): Dbct (124630300).
4. Enzyme N6-(dihydrolipoyl)lysine <=> Enzyme N6-(lipoyl)lysine. Reaction R07618 (DLDH), as in step 6 of module M00009.
5. From the product of step 3: 3-Methylbutanoyl-CoA <=> 3-Methylcrotonyl-CoA. 3-Methylbutanoyl-CoA + FAD <=> 3-Methylcrotonyl-CoA + FADH2 (R04095, EC 1.3.8.4, 1.3.8.7). Catalysed by acyl-CoA dehydrogenase: Mcad; isovaleryl-CoA dehydrogenase: Ivd (124630396).
6. 3-Methylcrotonyl-CoA <=> 3-Methylglutaconyl-CoA. ATP + 3-Methylcrotonyl-CoA + HCO3- <=> ADP + Orthophosphate + 3-Methylglutaconyl-CoA (R04138, EC 6.4.1.4). Catalysed by 3-methylcrotonyl-CoA carboxylase alpha subunit: Mccc1 (124640210); 3-methylcrotonyl-CoA carboxylase beta subunit: Mccc2 (124638363).
7. 3-Methylglutaconyl-CoA <=> (S)-3-Hydroxy-3-methylglutaryl-CoA. (S)-3-Hydroxy-3-methylglutaryl-CoA <=> 3-Methylglutaconyl-CoA + H2O (R02085, EC 4.2.1.18). Catalysed by methylglutaconyl-CoA hydratase: 124633160.
8. (S)-3-Hydroxy-3-methylglutaryl-CoA <=> Acetoacetate. (S)-3-Hydroxy-3-methylglutaryl-CoA <=> Acetyl-CoA + Acetoacetate (R01360, EC 4.1.3.4). Catalysed by hydroxymethylglutaryl-CoA lyase: Hmgc (124629871).

[Gluconeogenesis, oxaloacetate => fructose-6P (module M00003, complete in this genome)]
1. Oxaloacetate <=> Phosphoenolpyruvate. GTP + Oxaloacetate <=> GDP + Phosphoenolpyruvate + CO2 (R00431, EC 4.1.1.32). Catalysed by phosphoenolpyruvate carboxykinase (GTP): 124641650. Alternatively: ITP + Oxaloacetate <=> IDP + Phosphoenolpyruvate + CO2 (R00726, EC 4.1.1.32). Catalysed by phosphoenolpyruvate carboxykinase (GTP): 124641650.
2. Phosphoenolpyruvate <=> 2-Phospho-D-glycerate. Reaction R00658 (Eno, 124645067), as in step 9 of module M00001.
3. 2-Phospho-D-glycerate <=> 3-Phospho-D-glycerate. Reaction R01518 (Pglym), as in step 8 of module M00001.
4. 3-Phospho-D-glycerate <=> 3-Phospho-D-glyceroyl phosphate. Reaction R01512 (Pgk), as in step 7 of module M00001.
5. 3-Phospho-D-glyceroyl phosphate <=> D-Glyceraldehyde 3-phosphate. Reaction R01061 (124638730), as in step 6 of module M00001.
6. D-Glyceraldehyde 3-phosphate <=> Glycerone phosphate. Reaction R01015 (Tpi), as in step 5 of module M00001.
7. Glycerone phosphate + D-Glyceraldehyde 3-phosphate <=> D-Fructose 1,6-bisphosphate. Reaction R01068 (Ald1, 124639822), as in step 4 of module M00001.
8. D-Fructose 1,6-bisphosphate <=> D-Fructose 6-phosphate. D-Fructose 1,6-bisphosphate + H2O <=> D-Fructose 6-phosphate + Orthophosphate (R00762, EC 3.1.3.11). Catalysed by fructose-1,6-bisphosphatase I: fbp (124636975).

[Glucuronate pathway (uronate pathway) (module M00014, complete in this genome)]
1. UDP-glucose <=> UDP-glucuronate. UDP-glucose + H2O + 2 NAD+ <=> UDP-glucuronate + 2 NADH + 2 H+ (R00286, EC 1.1.1.22). Catalysed by UDPglucose 6-dehydrogenase: sgl (124644134).
2. UDP-glucuronate <=> beta-D-Glucuronoside. UDP-glucuronate + ROH <=> UDP + beta-D-Glucuronoside (R01383, EC 2.4.1.17). Catalysed by glucuronosyltransferase: 124629993, 124630007, 124631709, UGT44A1 (124636479), UGT43B1 (124636480), 124636481, 124637715, UGT47A1 (124640361), Ugt2 (124640484), 124640530, 124640950, 124642213, 124642252, 124642254, 124642255, 124642256, 124642257, 124642258, 124642259, 124642260, 124642261, 124642262, 124642263, 124642379, 124643950, 124643951, 124643966.
3. beta-D-Glucuronoside <=> D-Glucuronate. H2O + beta-D-Glucuronoside <=> D-Glucuronate + Alcohol (R01478, EC 3.2.1.31). Catalysed by beta-glucuronidase: 124637442.
4. D-Glucuronate <=> L-Gulonate. L-Gulonate + NADP+ <=> D-Glucuronate + NADPH + H+ (R01481, EC 1.1.1.2). Catalysed by alcohol dehydrogenase (NADP+): 124640235, 124640406.
5. L-Gulonate <=> 3-Dehydro-L-gulonate. L-Gulonate + NAD+ <=> 3-Dehydro-L-gulonate + NADH + H+ (R02640, EC 1.1.1.45). Catalysed by L-gulonate 3-dehydrogenase: Had1 (124630756).
6. 3-Dehydro-L-gulonate <=> L-Xylulose. 3-Dehydro-L-gulonate <=> L-Xylulose + CO2 (R01905, EC 4.1.1.34). Catalysed by dehydro-L-gulonate decarboxylase: 124631347.
7. L-Xylulose <=> Xylitol. Xylitol + NADP+ <=> L-Xylulose + NADPH + H+ (R01904, EC 1.1.1.10). Catalysed by L-xylulose reductase: 124633240, 124633241.
8. Xylitol <=> D-Xylulose. Xylitol + NAD+ <=> D-Xylulose + NADH + H+ (R01896, EC 1.1.1.14). Catalysed by L-iditol 2-dehydrogenase: 124636893, 124637130.
9. D-Xylulose <=> D-Xylulose 5-phosphate. ATP + D-Xylulose <=> ADP + D-Xylulose 5-phosphate (R01639, EC 2.7.1.17). Catalysed by xylulokinase: 124634248.

[Adenine ribonucleotide degradation, AMP => Urate (module M00958, complete in this genome)]
1. AMP <=> IMP. AMP + H2O <=> IMP + Ammonia (R00181, EC 3.5.4.6). Catalysed by AMP deaminase: 124640217, 124640288.
2. IMP <=> Inosine. IMP + H2O <=> Inosine + Orthophosphate (R01126, EC 3.1.3.5). Catalysed by 5'-nucleotidase: Nt5b (124634174), 124641208.
3. From the substrate of step 1: AMP <=> Adenosine. AMP + H2O <=> Adenosine + Orthophosphate (R00183, EC 3.1.3.5). Catalysed by 5'-nucleotidase: Nt5b, 124641208.
4. Adenosine <=> Inosine. Adenosine + H2O <=> Inosine + Ammonia (R01560, EC 3.5.4.4). Catalysed by adenosine deaminase CECR1: 124639369, 124639370, 124639371, 124639867.
5. Inosine <=> Hypoxanthine. Inosine + Orthophosphate <=> Hypoxanthine + alpha-D-Ribose 1-phosphate (R01863, EC 2.4.2.1). Catalysed by purine-nucleoside phosphorylase: 124634924.
6. Hypoxanthine <=> Xanthine. Hypoxanthine + NAD+ + H2O <=> Xanthine + NADH + H+ (R01768, EC 1.17.1.4). Catalysed by xanthine dehydrogenase/oxidase: Xdh2 (124629494), ry (124629498), 124636173, 124636306, 124636339, 124636357, 124636378, 124636458, 124636464, 124636532, 124636564, 124636672, 124636689. Alternatively: Hypoxanthine + Oxygen + H2O <=> Xanthine + Hydrogen peroxide (R01769, EC 1.17.3.2). Catalysed by xanthine dehydrogenase/oxidase: Xdh2, ry, 124636173, 124636306, 124636339, 124636357, 124636378, 124636458, 124636464, 124636532, 124636564, 124636672, 124636689.
7. Xanthine <=> Urate. Xanthine + NAD+ + H2O <=> Urate + NADH + H+ (R02103, EC 1.17.1.4). Catalysed by xanthine dehydrogenase/oxidase: Xdh2, ry, 124636173, 124636306, 124636339, 124636357, 124636378, 124636458, 124636464, 124636532, 124636564, 124636672, 124636689. Alternatively: Xanthine + H2O + Oxygen <=> Urate + Hydrogen peroxide (R02107, EC 1.17.3.2). Catalysed by xanthine dehydrogenase/oxidase: Xdh2, ry, 124636173, 124636306, 124636339, 124636357, 124636378, 124636458, 124636464, 124636532, 124636564, 124636672, 124636689.

[Deoxyribonucleotide biosynthesis, ADP/GDP/CDP/UDP => dATP/dGTP/dCTP/dUTP (module M00053, complete in this genome)]
1. ADP <=> dADP. dADP + Thioredoxin disulfide + H2O <=> Thioredoxin + ADP (R02017, EC 1.17.4.1). Catalysed by ribonucleoside-diphosphate reductase subunit M1: RnrL (124629806); ribonucleoside-diphosphate reductase subunit M2: RnrS (124629779).
2. dADP <=> dATP. ATP + dADP <=> ADP + dATP (R01137, EC 2.7.4.6). Catalysed by nucleoside-diphosphate kinase: nmdyn-D7 (124630363), awd (124638064), 124639165, 124646190, 124646324.
3. New starting compound: GDP <=> dGDP. dGDP + Thioredoxin disulfide + H2O <=> GDP + Thioredoxin (R02019, EC 1.17.4.1). Catalysed by ribonucleoside-diphosphate reductase subunit M1: RnrL; ribonucleoside-diphosphate reductase subunit M2: RnrS.
4. dGDP <=> dGTP. ATP + dGDP <=> ADP + dGTP (R01857, EC 2.7.4.6). Catalysed by nucleoside-diphosphate kinase: nmdyn-D7, awd, 124639165, 124646190, 124646324.
5. New starting compound: CDP <=> dCDP. dCDP + Thioredoxin disulfide + H2O <=> Thioredoxin + CDP (R02024, EC 1.17.4.1). Catalysed by ribonucleoside-diphosphate reductase subunit M1: RnrL; ribonucleoside-diphosphate reductase subunit M2: RnrS.
6. dCDP <=> dCTP. ATP + dCDP <=> ADP + dCTP (R02326, EC 2.7.4.6). Catalysed by nucleoside-diphosphate kinase: nmdyn-D7, awd, 124639165, 124646190, 124646324.
7. New starting compound: UDP <=> dUDP. dUDP + Thioredoxin disulfide + H2O <=> Thioredoxin + UDP (R02018, EC 1.17.4.1). Catalysed by ribonucleoside-diphosphate reductase subunit M1: RnrL; ribonucleoside-diphosphate reductase subunit M2: RnrS.
8. dUDP <=> dUTP. ATP + dUDP <=> ADP + dUTP (R02331, EC 2.7.4.6). Catalysed by nucleoside-diphosphate kinase: nmdyn-D7, awd, 124639165, 124646190, 124646324.

[beta-Oxidation, peroxisome, VLCFA (module M00861, complete in this genome)]
1. (6Z,9Z,12Z,15Z,18Z,21Z)-Tetracosahexaenoyl-CoA => (2E,6Z,9Z,12Z,15Z,18Z,21Z)-Tetracosaheptaenoyl-CoA. (6Z,9Z,12Z,15Z,18Z,21Z)-Tetracosahexaenoyl-CoA + Oxygen <=> (2E,6Z,9Z,12Z,15Z,18Z,21Z)-Tetracosaheptaenoyl-CoA + Hydrogen peroxide (R07934, EC 1.3.3.6). Catalysed by acyl-CoA oxidase: 124629499, 124629560, 124629673, 124630409, 124630890, Acox3, 124631427.
2. (2E,6Z,9Z,12Z,15Z,18Z,21Z)-Tetracosaheptaenoyl-CoA => (3R,6Z,9Z,12Z,15Z,18Z,21Z)-3-Hydroxytetracosahexaenoyl-CoA. (3R,6Z,9Z,12Z,15Z,18Z,21Z)-3-Hydroxytetracosahexaenoyl-CoA <=> (2E,6Z,9Z,12Z,15Z,18Z,21Z)-Tetracosaheptaenoyl-CoA + H2O (R07935, EC 4.2.1.119). Catalysed by (3R)-3-hydroxyacyl-CoA dehydrogenase / 3a,7a,12a-trihydroxy-5b-cholest-24-enoyl-CoA hydratase / enoyl-CoA hydratase 2: Mfe2 (124638194).
3. (3R,6Z,9Z,12Z,15Z,18Z,21Z)-3-Hydroxytetracosahexaenoyl-CoA => (6Z,9Z,12Z,15Z,18Z,21Z)-3-Oxotetracosahexaenoyl-CoA. (3R,6Z,9Z,12Z,15Z,18Z,21Z)-3-Hydroxytetracosahexaenoyl-CoA + NAD+ <=> (6Z,9Z,12Z,15Z,18Z,21Z)-3-Oxotetracosahexaenoyl-CoA + NADH + H+ (R07936, EC 1.1.1.-). Catalysed by (3R)-3-hydroxyacyl-CoA dehydrogenase / 3a,7a,12a-trihydroxy-5b-cholest-24-enoyl-CoA hydratase / enoyl-CoA hydratase 2: Mfe2.
4. (6Z,9Z,12Z,15Z,18Z,21Z)-3-Oxotetracosahexaenoyl-CoA => (4Z,7Z,10Z,13Z,16Z,19Z)-Docosahexaenoyl-CoA. (4Z,7Z,10Z,13Z,16Z,19Z)-Docosahexaenoyl-CoA + Acetyl-CoA <=> CoA + (6Z,9Z,12Z,15Z,18Z,21Z)-3-Oxotetracosahexaenoyl-CoA (R07937, EC 2.3.1.176). Catalysed by sterol carrier protein 2: ScpX (124639200).
5. New starting compound: (6Z,9Z,12Z,15Z,18Z)-Tetracosapentaenoyl-CoA => (2E,6Z,9Z,12Z,15Z,18Z)-Tetracosahexaenoyl-CoA. (6Z,9Z,12Z,15Z,18Z)-Tetracosapentaenoyl-CoA + Oxygen <=> (2E,6Z,9Z,12Z,15Z,18Z)-Tetracosahexaenoyl-CoA + Hydrogen peroxide (R07950, EC 1.3.3.6). Catalysed by acyl-CoA oxidase: 124629499, 124629560, 124629673, 124630409, 124630890, Acox3, 124631427.
6. (2E,6Z,9Z,12Z,15Z,18Z)-Tetracosahexaenoyl-CoA => (3R,6Z,9Z,12Z,15Z,18Z)-3-Hydroxytetracosapentaenoyl-CoA. (3R,6Z,9Z,12Z,15Z,18Z)-3-Hydroxytetracosapentaenoyl-CoA <=> (2E,6Z,9Z,12Z,15Z,18Z)-Tetracosahexaenoyl-CoA + H2O (R07951, EC 4.2.1.119). Catalysed by (3R)-3-hydroxyacyl-CoA dehydrogenase / 3a,7a,12a-trihydroxy-5b-cholest-24-enoyl-CoA hydratase / enoyl-CoA hydratase 2: Mfe2.
7. (3R,6Z,9Z,12Z,15Z,18Z)-3-Hydroxytetracosapentaenoyl-CoA => (6Z,9Z,12Z,15Z,18Z)-3-Oxotetracosapentaenoyl-CoA. (3R,6Z,9Z,12Z,15Z,18Z)-3-Hydroxytetracosapentaenoyl-CoA + NAD+ <=> (6Z,9Z,12Z,15Z,18Z)-3-Oxotetracosapentaenoyl-CoA + NADH + H+ (R07952, EC 1.1.1.-). Catalysed by (3R)-3-hydroxyacyl-CoA dehydrogenase / 3a,7a,12a-trihydroxy-5b-cholest-24-enoyl-CoA hydratase / enoyl-CoA hydratase 2: Mfe2.
8. (6Z,9Z,12Z,15Z,18Z)-3-Oxotetracosapentaenoyl-CoA => (4Z,7Z,10Z,13Z,16Z)-Docosapentaenoyl-CoA. (4Z,7Z,10Z,13Z,16Z)-Docosapentaenoyl-CoA + Acetyl-CoA <=> CoA + (6Z,9Z,12Z,15Z,18Z)-3-Oxotetracosapentaenoyl-CoA (R07953, EC 2.3.1.176). Catalysed by sterol carrier protein 2: ScpX.

[Heme biosynthesis, animals and fungi, glycine => heme (module M00868, complete in this genome)]
1. Glycine <=> 5-Aminolevulinate. Succinyl-CoA + Glycine <=> 5-Aminolevulinate + CoA + CO2 (R00830, EC 2.3.1.37). Catalysed by 5-aminolevulinate synthase: Alas (124631651).
2. 5-Aminolevulinate <=> Porphobilinogen. 2 5-Aminolevulinate <=> Porphobilinogen + 2 H2O (R00036, EC 4.2.1.24). Catalysed by porphobilinogen synthase: 124644279.
3. Porphobilinogen <=> Hydroxymethylbilane. 4 Porphobilinogen + H2O <=> Hydroxymethylbilane + 4 Ammonia (R00084, EC 2.5.1.61). Catalysed by hydroxymethylbilane synthase: l(3)02640 (124642983).
4. Hydroxymethylbilane <=> Uroporphyrinogen III. Hydroxymethylbilane <=> Uroporphyrinogen III + H2O (R03165, EC 4.2.1.75). Catalysed by uroporphyrinogen-III synthase: Uros1 (124638041).
5. Uroporphyrinogen III <=> Coproporphyrinogen III. Uroporphyrinogen III <=> Coproporphyrinogen III + 4 CO2 (R03197, EC 4.1.1.37). Catalysed by uroporphyrinogen decarboxylase: Urod (124632206).
6. Coproporphyrinogen III <=> Protoporphyrinogen IX. Coproporphyrinogen III + Oxygen <=> Protoporphyrinogen IX + 2 CO2 + 2 H2O (R03220, EC 1.3.3.3). Catalysed by coproporphyrinogen III oxidase: Coprox (124633851).
7. Protoporphyrinogen IX <=> Protoporphyrin. Protoporphyrinogen IX + 3 Oxygen <=> Protoporphyrin + 3 Hydrogen peroxide (R03222, EC 1.3.3.4). Catalysed by protoporphyrinogen/coproporphyrinogen III oxidase: Ppox (124631777).
8. Protoporphyrin <=> Heme. Protoporphyrin + Fe2+ <=> Heme + 2 H+ (R00310, EC 4.98.1.1). Catalysed by protoporphyrin/coproporphyrin ferrochelatase: FeCH (124644456).

[Ubiquinone biosynthesis, eukaryotes, 4-hydroxybenzoate + polyprenyl-PP => ubiquinone (module M00128, complete in this genome)]
1. 4-Hydroxybenzoate + all-trans-Polyprenyl diphosphate <=> 4-Hydroxy-3-polyprenylbenzoate. all-trans-Polyprenyl diphosphate + 4-Hydroxybenzoate <=> 4-Hydroxy-3-polyprenylbenzoate + Diphosphate (R05000, EC 2.5.1.39). Catalysed by 4-hydroxybenzoate polyprenyltransferase: Coq2 (124644584).
2. 4-Hydroxy-3-polyprenylbenzoate <=> 3,4-Dihydroxy-5-polyprenylbenzoate. 4-Hydroxy-3-polyprenylbenzoate + 2 Reduced [2Fe-2S] ferredoxin + Oxygen + 2 H+ <=> 3,4-Dihydroxy-5-polyprenylbenzoate + 2 Oxidized [2Fe-2S] ferredoxin + H2O (R08770, EC 1.14.15.45). Catalysed by 4-hydroxy-3-polyprenylbenzoate 5-hydroxylase / 2-methoxy-6-polyprenylphenol 4-hydroxylase: Coq6 (124640072).
3. 3,4-Dihydroxy-5-polyprenylbenzoate <=> 3-Methoxy-4-hydroxy-5-polyprenylbenzoate. 3,4-Dihydroxy-5-polyprenylbenzoate + S-Adenosyl-L-methionine <=> 3-Methoxy-4-hydroxy-5-polyprenylbenzoate + S-Adenosyl-L-homocysteine (R08771, EC 2.1.1.114). Catalysed by polyprenyldihydroxybenzoate methyltransferase / 3-demethylubiquinol 3-O-methyltransferase: Coq3 (124634070).
4. 3-Methoxy-4-hydroxy-5-polyprenylbenzoate <=> 2-Polyprenyl-6-methoxyphenol. 3-Methoxy-4-hydroxy-5-polyprenylbenzoate <=> 2-Polyprenyl-6-methoxyphenol + CO2 (R08772, EC 4.1.1.130). Catalysed by 4-hydroxy-3-methoxy-5-polyprenylbenzoate decarboxylase: Coq4 (124640658).
5. 2-Polyprenyl-6-methoxyphenol <=> 2-Methoxy-6-all-trans-polyprenyl-1,4-benzoquinol. 2-Polyprenyl-6-methoxyphenol + 2 Reduced [2Fe-2S] ferredoxin + Oxygen + 2 H+ <=> 2-Methoxy-6-all-trans-polyprenyl-1,4-benzoquinol + 2 Oxidized [2Fe-2S] ferredoxin + H2O (R13426, EC 1.14.15.46). Catalysed by 4-hydroxy-3-polyprenylbenzoate 5-hydroxylase / 2-methoxy-6-polyprenylphenol 4-hydroxylase: Coq6.
6. 2-Methoxy-6-all-trans-polyprenyl-1,4-benzoquinol <=> 5-Methoxy-2-methyl-3-(all-trans-polyprenyl)benzene-1,4-diol. S-Adenosyl-L-methionine + 2-Methoxy-6-all-trans-polyprenyl-1,4-benzoquinol <=> S-Adenosyl-L-homocysteine + 5-Methoxy-2-methyl-3-(all-trans-polyprenyl)benzene-1,4-diol (R09737, EC 2.1.1.201). Catalysed by 2-methoxy-6-polyprenyl-1,4-benzoquinol methylase: Coq5 (124639414).
7. 5-Methoxy-2-methyl-3-(all-trans-polyprenyl)benzene-1,4-diol => 2-Polyprenyl-3-methyl-6-methoxy-1,4-benzoquinone. Reaction R13456. No gene is listed for this step.
8. 2-Polyprenyl-3-methyl-6-methoxy-1,4-benzoquinone <=> 2-Polyprenyl-3-methyl-5-hydroxy-6-methoxy-1,4-benzoquinone. 2-Polyprenyl-3-methyl-6-methoxy-1,4-benzoquinone + NADH + Oxygen <=> 2-Polyprenyl-3-methyl-5-hydroxy-6-methoxy-1,4-benzoquinone + NAD+ + H2O (R13408, EC 1.14.13.253). Catalysed by 3-demethoxyubiquinone 3-hydroxylase (NADH): Coq7 (124632613).
9. 2-Polyprenyl-3-methyl-5-hydroxy-6-methoxy-1,4-benzoquinone <=> Ubiquinone. 2-Polyprenyl-3-methyl-5-hydroxy-6-methoxy-1,4-benzoquinone + S-Adenosyl-L-methionine <=> Ubiquinone + S-Adenosyl-L-homocysteine (R08781, EC 2.1.1.64). Catalysed by polyprenyldihydroxybenzoate methyltransferase / 3-demethylubiquinol 3-O-methyltransferase: Coq3.
